AGORA2 Salmonella enterica subsp enterica serovar Agona str 32 A 00: Xenobiotics metabolism
Organism: Salmonella enterica subsp enterica serovar Agona str 32 A 00
45 reactions and 41 genes.

- Aldophosphamide + H+ + NADH <=> Alcophosphamide + NAD+ in the cytosol. alcophosphamide:NAD+ oxidoreductase, encoded by WP_000152567.1 or WP_000864936.1 or SA32_RS21000 or SA32_RS19565 or SA32_RS14460.
- H2O + NAD+ + o-Formylbenzoic acid <=> 2 H+ + NADH + Phthalate in the cytosol. 2-carboxybenzaldehyde dehydrogenase, encoded by SA32_RS09560 or WP_000799940.1 or WP_001289141.1.
- 2-Hydroxy-6-oxo-6-(2-carboxyphenyl)-hexa-2,4-dienoate + H2O <=> H+ + 2-Oxopent-4-enoate + Phthalate in the cytosol. 2-Hydroxy-6-oxo-6-(2-carboxyphenyl)-hexa-2,4-dienoate hydrolase, encoded by SA32_RS16470 or WP_001098923.1.
- 2-Hydroxy-6-oxo-(2-aminophenyl)-hexa-2,4-dienoate + H2O <=> anthranilate + H+ + 2-Oxopent-4-enoate in the cytosol. 2-Hydroxy-6-oxo-(2-aminophenyl)-hexa-2,4-dienoate benzoylhydrolase, encoded by WP_001098923.1 or SA32_RS16470.
- 2-Hydroxy-6-oxo-octa-2,4-dienoate + H2O <=> H+ + 2-Oxopent-4-enoate + Propionate in the cytosol. 2-Hydroxy-6-oxo-octa-2,4-dienoate acylhydrolase, encoded by SA32_RS16470 or WP_001098923.1.
- Cyclohexylamine + H2O + O2 => Cyclohexanone + Hydrogen peroxide + Ammonium in the cytosol. Cyclohexylamine:oxygen oxidoreductase (deaminating), encoded by SA32_RS10435 or WP_000989185.1.
- 6-Oxohexanoate + H+ <=> Cyclohexan-1,2-dione + H2O in the cytosol. cyclohexane-1,2-dione acylhydrolase (decyclizing), encoded by SA32_RS25580.
- Cyanohydrin <=> hydrogen cyanide + Ketone in the cytosol. Cyanohydrin benzaldehyde-lyase, encoded by WP_001186148.1.
- cis-2-Chlorodienelactone <=> trans-2-Chlorodienelactone in the cytosol. cis-2-Chloro-4-carboxymethylenebut-2-en-1,4-olide cis-trans-isomerase, encoded by SA32_RS25585.
- cis-3-Chloro-2-propene-1-ol + NAD+ <=> cis-3-Chloroallyl aldehyde + H+ + NADH in the cytosol. cis-3-Chloro-2-propene-1-ol:NAD+ oxidoreductase, encoded by WP_000864936.1 or WP_000152567.1 or SA32_RS19565 or SA32_RS14460 or SA32_RS21000.
- Cephalosporin C + H2O <=> Acetate + Deacetylcephalosporin C + H+ in the cytosol. Cephalosporin-C acetylhdrolase, encoded by WP_000213959.1.
- 2,2-Dialkylglycine + 2 H+ + Pyruvate <=> L-alanine + CO2 + Dialkyl ketone in the cytosol. 2,2-Dialkylglycine carboxylyase(amino-transferring), encoded by WP_000780210.1.
- 3,4-Dichloroaniline + Malonyl-CoA <=> N-(3,4-Dichlorophenyl)-malonamate + CoA in the cytosol. Malonyl-CoA:3,4-dichloroaniline N-malonyltransferase, encoded by SA32_RS13620 or WP_000200329.1.
- Dichloromethane + H2O <=> 2 Hydrochloric Acid + formaldehyde in the cytosol. Dichloromethane chloride-lyase (chloride-hydrolysing), encoded by SA32_RS23635 or SA32_RS21695 or WP_000281716.1.
- formaldehyde + Mycothiol + NAD+ <=> H+ + NADH + S-Formylmycothiol in the cytosol. formaldehyde:NAD+ oxidoreductase (mycothiol-formylating), encoded by WP_000799940.1 or SA32_RS09560 or WP_001289141.1.
- 5,6-Dihydro-5-fluorouracil + H2O <=> alpha-Fluoro-beta-ureidopropionic acid + H+ in the cytosol. 5,6-dihydro-5-fluorouracil amidohydrolase, encoded by SA32_RS23340.
- 5-Deoxy-5-fluorocytidine + H2O + H+ <=> 5-Deoxy-5-fluorouridine + Ammonium in the cytosol. 5-deoxy-5-fluorocytidine aminohydrolase, encoded by SA32_RS13310.
- H2O + N-Formimino-L-aspartate <=> N-Formyl-L-aspartate + Ammonium in the cytosol. N-Formimino-L-aspartate iminohydrolase, encoded by SA32_RS13385.
- 5-Fluorodeoxyuridine + ATP <=> 5-Fluorodeoxyuridine monophosphate + ADP in the cytosol. ATP:5-fluorodeoxyuridine 5-phosphotransferase, encoded by WP_001173663.1.
- Fluoroacetaldehyde + L-threonine <=> 4-Fluoro-L-threonine + Acetaldehyde in the cytosol. fluoroacetaldehyde:L-threonine aldehydetransferase, encoded by WP_000588965.1.
- 5-Fluorouridine + ATP <=> 5-Fluorouridine monophosphate + ADP in the cytosol. ATP:5-fluorouridine 5-phosphotransferase, encoded by WP_000806795.1 or SA32_RS17755.
- 5-Fluorouracil + H+ + 5-Phospho-alpha-D-ribose 1-diphosphate <=> 5-Fluorouridine monophosphate + Diphosphate in the cytosol. 5-fluorouridine monophosphate:diphosphate phospho-alpha-D-ribosyl-transferase, encoded by SA32_RS16855 or WP_000334205.1.
- ATP + Guanidinoethyl methyl phosphate <=> ADP + H+ + N-Phosphoguanidinoethyl methyl phosphate in the cytosol. ATP:guanidinoethyyl-methyl-phosphate phosphotransferase, encoded by WP_000529555.1 or SA32_RS14645.
- Chloral Hydrate + H+ + NADH => Trichloroethanol + H2O + NAD+ in the cytosol. Trichloroethanol:NAD+ Oxidoreductase (EC 1.1.1.1), encoded by WP_000152567.1 or WP_000864936.1 or SA32_RS21000 or SA32_RS19565 or SA32_RS14460.
- 2-Hydroxy-4-hydroxymethyl-benzaldehyde + H2O + NAD+ <=> 4-Hydroxymethylsalicylate + 2 H+ + NADH in the cytosol. 4-Hydroxymethylsalicylaldehyde: NAD+ Oxidoreductase, encoded by WP_000799940.1 or SA32_RS09560 or WP_001289141.1.
- 1-Hydroxy-2-naphthaldehyde + H2O + NAD+ <=> 1-Hydroxy-2-naphthoate + 2 H+ + NADH in the cytosol. 1-Hydroxy-2-naphthaldehyde: NAD+ Oxidoreductase, encoded by SA32_RS09560 or WP_000799940.1 or WP_001289141.1.
- 6-Oxo-2-hydroxycyclohexane-1-carboxyl-CoA + H2O <=> 3-Hydroxypimelyl-CoA + H+ in the cytosol. 2-hydroxy-6-oxocyclohexane-1-carbonyl-CoA hydrolase (decyclizing), encoded by SA32_RS25495 or WP_000425488.1.
- 6-Ketoxycyclohex-1-ene-1-carboxyl-CoA + 2 H2O <=> 3-Hydroxypimelyl-CoA + H+ in the cytosol. 6-oxocyclohex-1-ene-1-carbonyl-CoA hydrolase (decyclizing), encoded by WP_001098923.1 or SA32_RS16470.
- 4-Hydroxy-5-phenyltetrahydro-1,3-oxazin-2-one + NAD+ <=> 5-Phenyl-1,3-oxazinane-2,4-dione + H+ + NADH in the cytosol. 4-hydroxy-5-phenyltetrahydro-1,3-oxazin-2-one:NAD+ oxidoreductase, encoded by SA32_RS21000 or SA32_RS14460 or SA32_RS19565 or WP_000152567.1 or WP_000864936.1.
- 3-Isopropylbut-3-enoyl-CoA + H2O <=> 3-Isopropylbut-3-enoic acid + CoA + 2 H+ in the cytosol. 3-Isopropylbut-3-enoyl-CoA thioesterase, encoded by WP_000425488.1 or SA32_RS25495.
- 4-Isopropenyl-2-ketocyclohexane-1-carboxyl-CoA + H2O <=> 3-Isopropenylpimelyl-CoA + H+ in the cytosol. 4-Isopropenyl-2-oxy-cyclohexanecarboxyl-CoA Hydrolase, encoded by WP_001098923.1 or SA32_RS16470.
- 2-Oxocyclohexane-1-carbonyl-CoA + H2O <=> 2 H+ + Pimeloyl-CoA in the cytosol. 2-Ketocyclohexane-1-carboxyl-CoA Hydrolase, encoded by WP_000425488.1 or SA32_RS25495.
- ATP + Deoxy-5-methylcytidylate <=> 5-Methyldeoxycytidine diphosphate + ADP in the cytosol. ATP:5-methyldeoxycytidine-5-phosphate phosphotransferase, encoded by WP_000224567.1.
- H2O + 2-Hydroxy-3-methylbenzaldehyde + NAD+ <=> 3-Methylsalicylate + 2 H+ + NADH in the cytosol. 3-Methylsalicylaldehyde: NAD+ Oxidoreductase, encoded by SA32_RS09560 or WP_000799940.1 or WP_001289141.1.
- 1-Naphthaldehyde + H2O + NAD+ <=> alpha-Naphthoic acid + 2 H+ + NADH in the cytosol. 1-Naphthaldehyde: NAD+ Oxidoreductase, encoded by WP_001289141.1 or WP_000799940.1 or SA32_RS09560.
- 2-Naphthaldehyde + H2O + NAD+ <=> beta-Naphthoic acid + 2 H+ + NADH in the cytosol. 2-Naphthaldehyde: NAD+ Oxidoreductase, encoded by SA32_RS09560 or WP_000799940.1 or WP_001289141.1.
- 6-Oxo-2-hydroxy-7-(4-chlorophenyl)-3,8,8-trichloroocta-2E,4E,7E- trienoate + H2O <=> 2-(4-Chlorophenyl)-3,3-dichloropropenoate + H+ + 2-Hydroxy-3-chloropenta-2,4-dienoate in the cytosol. 6-Oxo-2-hydroxy-7-(4-chlorophenyl)-3,8,8-trichloroocta-2E,4E,7E-trienoate hydrolase, encoded by SA32_RS16470 or WP_001098923.1.
- H2O + Penicillin <=> H+ + Penicilloic acid in the cytosol. Penicillin hydrolase, encoded by SA32_RS23340.
- H2O + Penicillin G => Benzylpenicilloic acid + H+ in the cytosol. Penicillin G Hydrolase, encoded by SA32_RS23340.
- H2O + Paraoxon <=> 4-nitrophenolate + Diethylphosphoric acid + H+ in the cytosol. Paraoxon Hydrolase, encoded by SA32_RS22725 or WP_001079739.1.
- H2O + Parathion <=> 4-nitrophenolate + Diethylthiophosphoric acid + H+ in the cytosol. Parathion Hydrolase, encoded by WP_001079739.1 or SA32_RS22725.
- 2-Phenyl-1,3-propanediol monocarbamate + NAD+ <=> 3-Carbamoyl-2-phenylpropionaldehyde + H+ + NADH in the cytosol. 2-phenyl-1,3-propanediol monocarbamate:NAD+ oxidoreductase, encoded by WP_000864936.1 or WP_000152567.1 or SA32_RS19565 or SA32_RS14460 or SA32_RS21000.
- NAD+ + trans-3-Chloro-2-propene-1-ol <=> H+ + NADH + trans-3-Chloroallyl aldehyde in the cytosol. trans-3-Chloro-2-propene-1-ol:NAD+ oxidoreductase, encoded by SA32_RS21000 or SA32_RS19565 or SA32_RS14460 or WP_000152567.1 or WP_000864936.1.
- 6-Thioinosine 5-monophosphate + H2O + NAD+ <=> 6-Thioxanthine 5-monophosphate + H+ + NADH in the cytosol. 6-thioinosine 5-monophosphate:NAD+ oxidoreductase, encoded by WP_000944174.1.
- ATP + Viomycin <=> ADP + H+ + O-Phosphoviomycin in the cytosol. ATP:viomycin O-phosphotransferase, encoded by SA32_RS18790 or WP_000002900.1.